Cardiolipin Biosynthesis CL(18:0/20:5(5Z,8Z,11Z,14Z,17Z)/18:4(6Z,9Z,12Z,15Z)/18:0) (SMP0337377)

Organism: Mus musculus
Category: Metabolite Pathway / Metabolic

Reactions among these elements
1. Dihydroxyacetone phosphate + NADH => Glycerol 3-phosphate + NAD; enzyme: Glycerol-3-phosphate dehydrogenase [NAD(+)], cytoplasmic (Gpd1)
2. CDP-DG(18:0/20:5(5Z,8Z,11Z,14Z,17Z)) + Glycerol 3-phosphate => PGP(18:0/20:5(5Z,8Z,11Z,14Z,17Z)) + Cytidine monophosphate; enzyme: CDP-diacylglycerol--glycerol-3-phosphate 3-phosphatidyltransferase, mitochondrial
3. LysoPA(18:0/0:0) + Eicosapentaenoyl-CoA => Coenzyme A + PA(18:0/20:5(5Z,8Z,11Z,14Z,17Z)); enzyme: 1-Acyl-sn-glycerol-3-phosphate acyltransferase epsilon

Proteins
Glycerol-3-phosphate dehydrogenase [NAD(+)], cytoplasmic (Gpd1, P13707); Glycerol-3-phosphate dehydrogenase [NAD(+)], cytoplasmic (Gpd1, Q5DTS5); 1-Acyl-sn-glycerol-3-phosphate acyltransferase epsilon (Agpat5, Q9D1E8); 1-acyl-sn-glycerol-3-phosphate acyltransferase epsilon (Agpat5, Q8CGN6); Phosphatidate cytidylyltransferase 2 (Cds2, Q99L43); Phosphatidate cytidylyltransferase 2 (Cds2, Q6NSU1); CDP-diacylglycerol--glycerol-3-phosphate 3-phosphatidyltransferase, mitochondrial (Pgs1, Q8BHF7); CDP-diacylglycerol--glycerol-3-phosphate 3-phosphatidyltransferase, mitochondrial (Pgs1, Q8R4R7); Phosphatidylglycerophosphatase and protein-tyrosine phosphatase 1 (Ptpmt1, Q66GT5); Phosphatidylglycerophosphatase and protein-tyrosine phosphatase 1 (Ptpmt1, Q9D622); Glycerol-3-phosphate acyltransferase; Cardiolipin synthase

Genes in the diagram
Gpam, Crls1

Metabolites
CDP-DG(18:0/20:5(5Z,8Z,11Z,14Z,17Z)); Coenzyme A; Cytidine monophosphate; Cytidine triphosphate; Dihydroxyacetone phosphate; Eicosapentaenoyl-CoA; Glycerol 3-phosphate; Heptadecanoyl-CoA; Hydrogen Ion; LysoPA(18:0/0:0); NAD; NADH; PA(18:0/20:5(5Z,8Z,11Z,14Z,17Z)); PG(16:0/16:0); PGP(18:0/20:5(5Z,8Z,11Z,14Z,17Z)); Phosphate; Pyrophosphate; Water

Description
Cardiolipin (CL) is an important component of the inner mitochondrial membrane where it constitutes about 20% of the total lipid composition. It is essential for the optimal function of numerous enzymes that are involved in mitochondrial energy metabolism (Wikipedia). Cardiolipin biosynthesis occurs mainly in the mitochondria, but there also exists an alternative synthesis route for CDP-diacylglycerol that takes place in the endoplasmic reticulum. This second route may supplement this pathway. All membrane-localized enzymes are coloured dark green in the image. First, dihydroxyacetone phosphate (or glycerone phosphate) from glycolysis is used by the cytosolic enzyme glycerol-3-phosphate dehydrogenase [NAD(+)] to synthesize sn-glycerol 3-phosphate. Second, the mitochondrial outer membrane enzyme glycerol-3-phosphate acyltransferase esterifies an acyl-group to the sn-1 position of sn-glycerol 3-phosphate to form 1-acyl-sn-glycerol 3-phosphate (lysophosphatidic acid or LPA). Third, the enzyme 1-acyl-sn-glycerol-3-phosphate acyltransferase converts LPA into phosphatidic acid (PA or 1,2-diacyl-sn-glycerol 3-phosphate) by esterifying an acyl-group to the sn-2 position of the glycerol backbone. PA is then transferred to the inner mitochondrial membrane to continue cardiolipin synthesis. Fourth, magnesium-dependent phosphatidate cytidylyltransferase catalyzes the conversion of PA into CDP-diacylglycerol. Fifth, CDP-diacylglycerol--glycerol-3-phosphate 3-phosphatidyltransferase synthesizes phosphatidylglycerophosphate (PGP). Sixth, phosphatidylglycerophosphatase and protein-tyrosine phosphatase dephosphorylates PGP to form phosphatidylglycerol (PG). Last, cardiolipin synthase catalyzes the synthesis of cardiolipin by transferring a phosphatidyl group from a second CDP-diacylglycerol to PG. It requires a divalent metal cation cofactor.

References
PMID 3027100, PMID 3755721, PMID 3015943, PMID 1721057, PMID 16682971, PMID 16141072